One subsystem of Methanosarcina_barkeri_str._fusaro_SEED_model (dengxiao01/model_contorl), a genome-scale metabolic model of Methanosarcina barkeri str. Fusaro: 4 reactions and 2 genes.
The model file names no subsystems; reactions are grouped by the subsystem or pathway that their identifiers have in BiGG, VMH, KEGG or MetaCyc, so a group may be only a fragment of its pathway.

- (3S)-hydroxy-3-methylglutaryl-CoA + 2 H(+) + 2 NADPH -> (R)-mevalonate + 2 NADP(+) + CoA in the cytoplasm. mnxr145221c3 (EC 1.1.1.34), encoded by peg.3146.
- (R)-mevalonate + ATP <-> H(+) + ADP + (R)-5-phosphomevalonate in the cytoplasm. mnxr145601c3 (EC 2.7.1.36), encoded by peg.1404.
- ATP + (R)-5-phosphomevalonate <-> ADP + (R)-5-diphosphomevalonate in the cytoplasm. mnxr146087c3 (EC 2.7.4.2), no gene assigned.
- ATP + (R)-5-diphosphomevalonate -> CO2 + ADP + isopentenyl diphosphate + phosphate in the cytoplasm. mnxr153392c3 (EC 4.1.1.33), no gene assigned.

Genes: peg.3146, peg.1404

Subsystem: Sterol Biosynthesis